One subsystem of NT5042 (franciscozorrilla/melanie_screen_GEMs), a genome-scale metabolic model of an organism or community that the file does not name: 10 reactions and 3 genes.
The model file names no subsystems; reactions are grouped by the subsystem or pathway that their identifiers have in BiGG, VMH, KEGG or MetaCyc, so a group may be only a fragment of its pathway.

- H2O + (S)-3-Hydroxyisobutyryl-CoA → CoA + H+ + 3-Hydroxy-2-methylpropanoate in the cytosol. 3-hydroxyisobutyryl-CoA hydrolase (EC 3.1.2.4), no gene assigned.
- H+ + 2 Pyruvate → (S)-2-Acetolactate + CO2 in the cytosol. Acetolactate synthase (EC 2.2.1.6), encoded by NC_014334_2_1677.
- O2 + 2 Isobutyryl-CoA → 2 H2O + 2 2-Methylprop-2-enoyl-CoA in the cytosol. Acyl CoA dehydrogenase  isobutyryl CoA (EC 1.3.99.2), no gene assigned.
- 2-Oxoglutarate + L-Isoleucine ⇌ (S)-3-Methyl-2-oxopentanoate + L-Glutamate in the cytosol. Isoleucine transaminase (EC 2.6.1.42), encoded by NC_014334_2_1809.
- 2-Oxoglutarate + L-Leucine ⇌ 4-Methyl-2-oxopentanoate + L-Glutamate in the cytosol. Leucine transaminase (EC 2.6.1.67), encoded by NC_014334_2_1809.
- 2-Oxoglutarate + L-Valine ⇌ 3-Methyl-2-oxobutanoate + L-Glutamate in the cytosol. Valine transaminase (EC 2.6.1.6), encoded by NC_014334_2_1809.
- L-Threonine → 2-Oxobutanoate + Ammonium in the cytosol. L-threonine deaminase (EC 4.3.1.19), encoded by NC_014334_2_1956.
- 2-Oxobutanoate + H+ + Pyruvate → (S)-2-Aceto-2-hydroxybutanoate + CO2 in the cytosol. 2-aceto-2-hydroxybutanoate synthase (EC 2.2.1.6), encoded by NC_014334_2_1677.
- (S)-2-Aceto-2-hydroxybutanoate + H+ + NADPH ⇌ (R)-2,3-Dihydroxy-3-methylpentanoate + NADP+ in the cytosol. Ketol-acid reductoisomerase (2-Acetolactate) (EC 1.1.1.86), no gene assigned.
- (R)-2,3-Dihydroxy-3-methylpentanoate → (S)-3-Methyl-2-oxopentanoate + H2O in the cytosol. Dihydroxy-acid dehydratase (2,3-dihydroxy-3-methylpentanoate) (EC 4.2.1.9), no gene assigned.

Subsystem: Valine, leucine, and isoleucine metabolism